2-oxoglutarate decarboxylation to succinyl-CoA in an organism or community that the file does not name
Subsystem of output_orthofinder_from_IAI1 (PaulineGHG/aucomana), a genome-scale metabolic model of an organism or community that the file does not name. It holds 3 reactions and 3 genes.

reaction | equation | compartment | EC | gene rule | PMID
2OXOGLUTDECARB-RXN: dihydrolipoyltranssuccinase | 2-oxoglutarate + a [2-oxoglutarate dehydrogenase E2 protein] N6-lipoyl-L-lysine + H+ → a [2-oxoglutarate dehydrogenase E2 protein] N6-S-succinyldihydrolipoyl-L-lysine + CO2 | cytosol | - | (EC042_0743) or (EC042_0744) | -
RXN0-1147: 2-oxoglutarate decarboxylase, thiamin-requiring | CoA + a [2-oxoglutarate dehydrogenase E2 protein] N6-S-succinyldihydrolipoyl-L-lysine → succinyl-CoA + a [2-oxoglutarate dehydrogenase E2 protein] N6-dihydrolipoyl-L-lysine | cytosol | - | (EC042_0743) or (EC042_0744) | -
RXN-7716: 2-oxoglutarate decarboxylase, thiamin-requiring | a [2-oxoglutarate dehydrogenase E2 protein] N6-dihydrolipoyl-L-lysine + NAD+ → a [2-oxoglutarate dehydrogenase E2 protein] N6-lipoyl-L-lysine + NADH + H+ | cytosol | - | (EC042_0115) or (EC042_0743) or (EC042_0744) | -

Genes: EC042_0743, EC042_0744, EC042_0115